Pyrimidine synthesis in Pediococcus acidilactici DSM 20284
Subsystem of AGORA2 Pediococcus acidilactici DSM 20284, a genome-scale metabolic model of Pediococcus acidilactici DSM 20284, version 2.01. It holds 23 reactions and 18 genes.
Reactions are grouped by the subsystem they have in other AGORA2 strains.

1. Carbamoyl-Phosphate Synthase (Glutamine-Hydrolysing), EC 6.3.5.5
   2 ATP + L-glutamine + H2O + Bicarbonate -> 2 ADP + Carbamoyl phosphate + L-glutamate + 2 H+ + phosphate  (cytoplasm)
   Genes: 862514.3.1787_1.peg or 862514.3.1788_4.peg or 862514.3.377_4.peg or 862514.3.378_1.peg

2. aspartate carbamoyltransferase, EC 2.1.3.2
   L-aspartate + Carbamoyl phosphate -> N-Carbamoyl-L-aspartate + H+ + phosphate  (cytoplasm)
   Genes: 862514.3.1790_5.peg

3. Dihydroorotase, EC 3.5.2.3
   (S)-dihydroorotate + H2O <-> N-Carbamoyl-L-aspartate + H+  (cytoplasm)
   Genes: 862514.3.1789_6.peg

4. CTP Synthase (Glutamine), EC 6.3.4.2
   ATP + L-glutamine + H2O + UTP -> ADP + CTP + L-glutamate + 2 H+ + phosphate  (cytoplasm)
   Genes: 862514.3.1000_19.peg

5. Fumarate dependent DHORD, EC 1.3.98.1
   (S)-dihydroorotate + Fumarate -> Orotate + Succinate  (cytoplasm)
   Genes: 862514.3.1786_9.peg

6. Orotidine-5-phosphate pyrophosphate phosphoribosyltransferase, EC 2.4.2.10
   Orotate + 5-Phospho-alpha-D-ribose 1-diphosphate -> Orotidine 5-phosphate + Diphosphate  (cytoplasm)
   Genes: 862514.3.1791_13.peg

7. Orotidine-5-Phosphate Decarboxylase, EC 4.1.1.23
   H+ + Orotidine 5-phosphate -> CO2 + UMP  (cytoplasm)
   Genes: 862514.3.1114_14.peg

8. (S)-Dihydroorotateoxygen oxidoreductase, EC 1.3.3.1
   (S)-dihydroorotate + O2 -> Hydrogen peroxide + Orotate  (cytoplasm)
   Genes: 862514.3.peg.1786

9. Uridine Kinase (ATP:Uridine), EC 2.7.1.213, 2.7.1.48
   ATP + Uridine -> ADP + H+ + UMP  (cytoplasm)
   Genes: 862514.3.peg.170

10. cytidine kinase (dCTP:Cytidine), EC 2.7.1.48
   Cytidine + dCTP -> CMP + dCDP + H+  (cytoplasm)
   Genes: 862514.3.peg.170

11. cytidine kinase (dUTP:Cytidine), EC 2.7.1.48
   Cytidine + dUTP -> CMP + dUDP + H+  (cytoplasm)
   Genes: 862514.3.peg.170

12. cytidine kinase (dATP:Cytidine), EC 2.7.1.48
   Cytidine + dATP -> CMP + dADP + H+  (cytoplasm)
   Genes: 862514.3.peg.170

13. cytidine kinase (dGTP:Cytidine), EC 2.7.1.48
   Cytidine + dGTP -> CMP + dGDP + H+  (cytoplasm)
   Genes: 862514.3.peg.170

14. cytidine kinase (dTTP:Cytidine), EC 2.7.1.48
   Cytidine + dTTP -> CMP + dTDP + H+  (cytoplasm)
   Genes: 862514.3.peg.170

15. uridine kinase (GTP:Uridine), EC 2.7.1.48
   GTP + Uridine -> GDP + H+ + UMP  (cytoplasm)
   Genes: 862514.3.peg.170

16. uridine kinase (ITP:Uridine), EC 2.7.1.48
   ITP(3-) + Uridine -> H+ + IDP(3-) + UMP  (cytoplasm)
   Genes: 862514.3.peg.170

17. uridine kinase (UTP:Uridine), EC 2.7.1.48
   Uridine + UTP -> H+ + UDP + UMP  (cytoplasm)
   Genes: 862514.3.peg.170

18. uridine kinase (dCTP:Uridine), EC 2.7.1.48
   dCTP + Uridine -> dCDP + H+ + UMP  (cytoplasm)
   Genes: 862514.3.peg.170

19. uridine kinase (dUTP:Uridine), EC 2.7.1.48
   dUTP + Uridine -> dUDP + H+ + UMP  (cytoplasm)
   Genes: 862514.3.peg.170

20. uridine kinase (dATP:Uridine), EC 2.7.1.48
   dATP + Uridine -> dADP + H+ + UMP  (cytoplasm)
   Genes: 862514.3.peg.170

21. uridine kinase (dGTP:Uridine), EC 2.7.1.48
   dGTP + Uridine -> dGDP + H+ + UMP  (cytoplasm)
   Genes: 862514.3.peg.170

22. uridine kinase (dTTP:Uridine), EC 2.7.1.48
   dTTP + Uridine -> dTDP + H+ + UMP  (cytoplasm)
   Genes: 862514.3.peg.170

23. yUMP synthetase, EC 4.2.1.70
   alpha-D-Ribose 5-phosphate + uracil <-> H2O + Pseudouridine 5-phosphate  (cytoplasm)
   Genes: (862514.3.peg.328 and 862514.3.peg.828) or (862514.3.peg.375 and 862514.3.peg.496 and 862514.3.peg.9) or (862514.3.peg.496 and 862514.3.peg.888 and 862514.3.peg.9)